Cardiolipin Biosynthesis CL(a-13:0/i-13:0/15:0/18:0) (SMP0378810)

Organism: Homo sapiens
Category: Metabolite Pathway / Metabolic

Summary:
Cardiolipin (CL) is an important component of the inner mitochondrial membrane where it constitutes about 20% of the total lipid composition. It is essential for the optimal function of numerous enzymes that are involved in mitochondrial energy metabolism (Wikipedia). Cardiolipin biosynthesis occurs mainly in the mitochondria, but there also exists an alternative synthesis route for CDP-diacylglycerol that takes place in the endoplasmic reticulum. This second route may supplement this pathway. All membrane-localized enzymes are coloured dark green in the image. First, dihydroxyacetone phosphate (or glycerone phosphate) from glycolysis is used by the cytosolic enzyme glycerol-3-phosphate dehydrogenase [NAD(+)] to synthesize sn-glycerol 3-phosphate. Second, the mitochondrial outer membrane enzyme glycerol-3-phosphate acyltransferase esterifies an acyl-group to the sn-1 position of sn-glycerol 3-phosphate to form 1-acyl-sn-glycerol 3-phosphate (lysophosphatidic acid or LPA). Third, the enzyme 1-acyl-sn-glycerol-3-phosphate acyltransferase converts LPA into phosphatidic acid (PA or 1,2-diacyl-sn-glycerol 3-phosphate) by esterifying an acyl-group to the sn-2 position of the glycerol backbone. PA is then transferred to the inner mitochondrial membrane to continue cardiolipin synthesis. Fourth, magnesium-dependent phosphatidate cytidylyltransferase catalyzes the conversion of PA into CDP-diacylglycerol. Fifth, CDP-diacylglycerol--glycerol-3-phosphate 3-phosphatidyltransferase synthesizes phosphatidylglycerophosphate (PGP). Sixth, phosphatidylglycerophosphatase and protein-tyrosine phosphatase dephosphorylates PGP to form phosphatidylglycerol (PG). Last, cardiolipin synthase catalyzes the synthesis of cardiolipin by transferring a phosphatidyl group from a second CDP-diacylglycerol to PG. It requires a divalent metal cation cofactor.

Reactions among these elements:
1. Dihydroxyacetone phosphate + NADH => Glycerol 3-phosphate + NAD; catalyst: Glycerol-3-phosphate dehydrogenase [NAD(+)], cytoplasmic (GPD1)
2. Anteisotridecanoyl-CoA + Glycerol 3-phosphate => Coenzyme A + LysoPA(a-13:0/0:0); catalyst: Glycerol-3-phosphate acyltransferase (GPAM)
3. LysoPA(a-13:0/0:0) + Isotridecanoyl-CoA => PA(a-13:0/i-13:0) + Coenzyme A; catalyst: 1-Acyl-sn-glycerol-3-phosphate acyltransferase epsilon (AGPAT5)
4. Cytidine triphosphate + PA(a-13:0/i-13:0) => Pyrophosphate + CDP-DG(a-13:0/i-13:0); catalyst: Phosphatidate cytidylyltransferase 2 (CDS2)
5. CDP-DG(a-13:0/i-13:0) + Glycerol 3-phosphate => PGP(a-13:0/i-13:0) + Cytidine monophosphate; catalyst: CDP-diacylglycerol--glycerol-3-phosphate 3-phosphatidyltransferase, mitochondrial (PGS1)

Proteins:
Glycerol-3-phosphate dehydrogenase [NAD(+)], cytoplasmic (GPD1, P21695); 1-Acyl-sn-glycerol-3-phosphate acyltransferase epsilon (AGPAT5, Q9NUQ2); Phosphatidate cytidylyltransferase 2 (CDS2, O95674); CDP-diacylglycerol--glycerol-3-phosphate 3-phosphatidyltransferase, mitochondrial (PGS1, Q32NB8); Phosphatidylglycerophosphatase and protein-tyrosine phosphatase 1 (PTPMT1, Q8WUK0); Cardiolipin synthase (CRLS1, Q9UJA2); Glycerol-3-phosphate acyltransferase

Genes in the diagram:
GPAM

Metabolites:
Anteisotridecanoyl-CoA; CDP-DG(15:0/18:0); CDP-DG(a-13:0/i-13:0); Coenzyme A; Cytidine monophosphate; Cytidine triphosphate; Dihydroxyacetone phosphate; Glycerol 3-phosphate; Hydrogen Ion; Isotridecanoyl-CoA; LysoPA(a-13:0/0:0); NAD; NADH; PA(a-13:0/i-13:0); PG(16:0/16:0); PGP(a-13:0/i-13:0); Phosphate; Pyrophosphate; Water

References:
PMID 16678169, PMID 21173190, PMID 22409430, PMID 16460752, PMID 24549054, PMID 7772607, PMID 14702039, PMID 17974005